# Cardiolipin Biosynthesis CL(18:1(9Z)/18:0/20:5(5Z,8Z,11Z,14Z,17Z)/22:6(4Z,7Z,10Z,13Z,16Z,19Z)) (SMP0291983)

Organism: Mus musculus
Category: Metabolite Pathway / Metabolic

## Reactions among these elements
1. Dihydroxyacetone phosphate + NADH => Glycerol 3-phosphate + NAD; catalyst: Glycerol-3-phosphate dehydrogenase [NAD(+)], cytoplasmic (Gpd1)
2. Oleoyl-CoA + Glycerol 3-phosphate => Coenzyme A + LysoPA(18:1(9Z)/0:0); catalyst: Glycerol-3-phosphate acyltransferase (Gpam), glycerol-3-phosphate acyltransferase
3. LysoPA(18:1(9Z)/0:0) + Stearoyl-CoA => PA(18:1(9Z)/18:0) + Coenzyme A; catalyst: 1-Acyl-sn-glycerol-3-phosphate acyltransferase epsilon (Agpat5)
4. Cytidine triphosphate + PA(18:1(9Z)/18:0) => Pyrophosphate + CDP-DG(18:1(9Z)/18:0); catalyst: Phosphatidate cytidylyltransferase 2 (Cds2)
5. CDP-DG(18:1(9Z)/18:0) + Glycerol 3-phosphate => PGP(18:1(9Z)/18:0) + Cytidine monophosphate; catalyst: CDP-diacylglycerol--glycerol-3-phosphate 3-phosphatidyltransferase, mitochondrial (Pgs1)

## Proteins
Glycerol-3-phosphate dehydrogenase [NAD(+)], cytoplasmic (Gpd1, P13707); Glycerol-3-phosphate dehydrogenase [NAD(+)], cytoplasmic (Gpd1, Q5DTS5); 1-Acyl-sn-glycerol-3-phosphate acyltransferase epsilon (Agpat5, Q9D1E8); 1-acyl-sn-glycerol-3-phosphate acyltransferase epsilon (Agpat5, Q8CGN6); Phosphatidate cytidylyltransferase 2 (Cds2, Q99L43); Phosphatidate cytidylyltransferase 2 (Cds2, Q6NSU1); CDP-diacylglycerol--glycerol-3-phosphate 3-phosphatidyltransferase, mitochondrial (Pgs1, Q8BHF7); CDP-diacylglycerol--glycerol-3-phosphate 3-phosphatidyltransferase, mitochondrial (Pgs1, Q8R4R7); Phosphatidylglycerophosphatase and protein-tyrosine phosphatase 1 (Ptpmt1, Q66GT5); Phosphatidylglycerophosphatase and protein-tyrosine phosphatase 1 (Ptpmt1, Q9D622); Glycerol-3-phosphate acyltransferase; Cardiolipin synthase

## Genes in the diagram
Gpam, Crls1

## Metabolites
CDP-DG(18:1(9Z)/18:0); Coenzyme A; Cytidine monophosphate; Cytidine triphosphate; Dihydroxyacetone phosphate; Glycerol 3-phosphate; Hydrogen Ion; LysoPA(18:1(9Z)/0:0); NAD; NADH; Oleoyl-CoA; PA(18:1(9Z)/18:0); PG(16:0/16:0); PGP(18:1(9Z)/18:0); Phosphate; Pyrophosphate; Stearoyl-CoA; Water

## Description
Cardiolipin (CL) is an important component of the inner mitochondrial membrane where it constitutes about 20% of the total lipid composition. It is essential for the optimal function of numerous enzymes that are involved in mitochondrial energy metabolism (Wikipedia). Cardiolipin biosynthesis occurs mainly in the mitochondria, but there also exists an alternative synthesis route for CDP-diacylglycerol that takes place in the endoplasmic reticulum. This second route may supplement this pathway. All membrane-localized enzymes are coloured dark green in the image. First, dihydroxyacetone phosphate (or glycerone phosphate) from glycolysis is used by the cytosolic enzyme glycerol-3-phosphate dehydrogenase [NAD(+)] to synthesize sn-glycerol 3-phosphate. Second, the mitochondrial outer membrane enzyme glycerol-3-phosphate acyltransferase esterifies an acyl-group to the sn-1 position of sn-glycerol 3-phosphate to form 1-acyl-sn-glycerol 3-phosphate (lysophosphatidic acid or LPA). Third, the enzyme 1-acyl-sn-glycerol-3-phosphate acyltransferase converts LPA into phosphatidic acid (PA or 1,2-diacyl-sn-glycerol 3-phosphate) by esterifying an acyl-group to the sn-2 position of the glycerol backbone. PA is then transferred to the inner mitochondrial membrane to continue cardiolipin synthesis. Fourth, magnesium-dependent phosphatidate cytidylyltransferase catalyzes the conversion of PA into CDP-diacylglycerol. Fifth, CDP-diacylglycerol--glycerol-3-phosphate 3-phosphatidyltransferase synthesizes phosphatidylglycerophosphate (PGP). Sixth, phosphatidylglycerophosphatase and protein-tyrosine phosphatase dephosphorylates PGP to form phosphatidylglycerol (PG). Last, cardiolipin synthase catalyzes the synthesis of cardiolipin by transferring a phosphatidyl group from a second CDP-diacylglycerol to PG. It requires a divalent metal cation cofactor.

## References
PMID 3027100, PMID 3755721, PMID 3015943, PMID 1721057, PMID 16682971, PMID 16141072